One subsystem of KBase model GCF_000757785.1, a genome-scale metabolic model of Pluralibacter gergoviae: 16 reactions and 20 genes.
The model file names no subsystems; reactions are grouped by the subsystem or pathway that their identifiers have in BiGG, VMH, KEGG or MetaCyc, so a group may be only a fragment of its pathway.

1. D-arabinitol:NAD 4-oxidoreductase, EC 1.1.1.11
   NAD + D-Lyxitol <-> NADH + H+ + D-Lyxulose  (cytosol)
   Genes: LG71_RS11505

2. ATP:D-xylulose 5-phosphotransferase, EC 2.7.1.17
   ATP + D-Lyxulose <-> ADP + H+ + D-Xylulose5-phosphate  (cytosol)
   Genes: LG71_RS11510 and LG71_RS23150 and LG71_RS02040

3. L-ribulose-5-phosphate 4-epimerase, EC 5.1.3.4
   L-ribulose-5-phosphate <-> D-Xylulose5-phosphate  (cytosol)
   Genes: LG71_RS24230

4. D-xylose aldose-ketose-isomerase, EC 5.3.1.5
   Xylose <-> D-Lyxulose  (cytosol)
   Genes: LG71_RS02045

5. ATP:D-ribulose 5-phosphotransferase, EC 2.7.1.16, 2.7.1.47
   ATP + D-Ribulose <-> ADP + H+ + D-Ribulose5-phosphate  (cytosol)
   Genes: LG71_RS24220 or LG71_RS10615

6. L-Arabinose aldose-ketose-isomerase, EC 5.3.1.4
   L-Arabinose <-> L-Ribulose  (cytosol)
   Genes: LG71_RS24225

7. ATP:L-ribulose 5-phosphotransferase, EC 2.7.1.16
   ATP + L-Ribulose <-> ADP + H+ + L-ribulose-5-phosphate  (cytosol)
   Genes: LG71_RS24220

8. UTP:alpha-D-glucose-1-phosphate uridylyltransferase, EC 2.7.7.9
   UTP + Glucose-1-phosphate <-> PPi + UDP-glucose  (cytosol)
   Genes: LG71_RS14835 and LG71_RS12700

9. D-Galacturonate aldose-ketose-isomerase, EC 5.3.1.12
   D-Galacturonate <-> D-Tagaturonate  (cytosol)
   Genes: LG71_RS00770

10. D-Altronate:NAD+ 3-oxidoreductase, EC 1.1.1.58
   NAD + D-Altronate <-> NADH + H+ + D-Tagaturonate  (cytosol)
   Genes: LG71_RS16465

11. 2,5-dioxopentanoate:NADP+ 5-oxidoreductase, EC 1.2.1.26, 1.2.1.3
   H2O + NADP + 2,5-Dioxopentanoate -> NADPH + 2-Oxoglutarate + 2 H+  (cytosol)
   Genes: LG71_RS24855

12. ATP:L-xylulose 1-phosphotransferase, EC 2.7.1.5
   ATP + L-Lyxulose <-> ADP + H+ + L-Xylulose 1-phosphate  (cytosol)
   Genes: LG71_RS04525

13. D-altronate hydro-lyase (2-dehydro-3-deoxy-D-gluconate-forming), EC 4.2.1.7
   D-Altronate -> H2O + 2-keto-3-deoxygluconate  (cytosol)
   Genes: LG71_RS00765

14. D-Mannonate:NAD+ 5-oxidoreductase, EC 1.1.1.57
   NAD + D-Mannonate <-> NADH + H+ + D-Fructuronate  (cytosol)
   Genes: LG71_RS12145 and LG71_RS16135

15. D-glucuronate aldose-ketose-isomerase, EC 5.3.1.12
   Glucuronate <-> D-Fructuronate  (cytosol)
   Genes: LG71_RS00770

16. D-mannonate hydro-lyase, EC 4.2.1.8
   D-Mannonate -> H2O + 2-keto-3-deoxygluconate  (cytosol)
   Genes: LG71_RS12150 and LG71_RS19900

Subsystem: Pentose and glucuronate interconversions